A KEGG organism pathway
Organism: Spirosoma oryzicola (Prokaryotes > Bacteria > Bacteroidota > Spirosoma) (part 2 of 2)
The steps and any description are KEGG's general ones. This genome's genes are matched to them by orthology.

[Reaction sequence 14 (genes listed for only part of it)]
4. 1-Deoxy-D-xylulose 5-phosphate + Iminoglycine + Thiocarboxy-[sulfur-carrier protein] => 2-[(2R,5Z)-2-Carboxy-4-methylthiazol-5(2H)-ylidene]ethyl phosphate. 1-Deoxy-D-xylulose 5-phosphate + Iminoglycine + Thiocarboxy-[sulfur-carrier protein] <=> 2-[(2R,5Z)-2-Carboxy-4-methylthiazol-5(2H)-ylidene]ethyl phosphate + Sulfur-carrier protein + 2 H2O (R10247, EC 2.8.1.10). Catalysed by thiazole synthase: LQ777_26935.
5. 2-[(2R,5Z)-2-Carboxy-4-methylthiazol-5(2H)-ylidene]ethyl phosphate => 2-(2-Carboxy-4-methylthiazol-5-yl)ethyl phosphate. Reaction R09977. No gene is listed for this step.
6. New starting compound: Aminoimidazole ribotide => 4-Amino-2-methyl-5-(phosphooxymethyl)pyrimidine. Aminoimidazole ribotide + S-Adenosyl-L-methionine <=> 4-Amino-2-methyl-5-(phosphooxymethyl)pyrimidine + 5'-Deoxyadenosine + L-Methionine + Formate + CO (R03472, EC 4.1.99.17). Catalysed by phosphomethylpyrimidine synthase: thiC (LQ777_26945).
7. 4-Amino-2-methyl-5-(phosphooxymethyl)pyrimidine => 4-Amino-5-hydroxymethyl-2-methylpyrimidine diphosphate. ATP + 4-Amino-2-methyl-5-(phosphooxymethyl)pyrimidine <=> ADP + 4-Amino-5-hydroxymethyl-2-methylpyrimidine diphosphate (R04509, EC 2.7.4.7). Catalysed by hydroxymethylpyrimidine/phosphomethylpyrimidine kinase: thiD (LQ777_23785).
8. 4-Amino-5-hydroxymethyl-2-methylpyrimidine diphosphate + 2-(2-Carboxy-4-methylthiazol-5-yl)ethyl phosphate => Thiamin monophosphate. 4-Amino-5-hydroxymethyl-2-methylpyrimidine diphosphate + 2-(2-Carboxy-4-methylthiazol-5-yl)ethyl phosphate <=> Thiamin monophosphate + Diphosphate + CO2 (R10712, EC 2.5.1.3). Catalysed by thiamine-phosphate pyrophosphorylase: thiE (LQ777_23790), LQ777_26920, LQ777_26940.
9. Thiamin monophosphate => Thiamin diphosphate. ATP + Thiamin monophosphate <=> ADP + Thiamin diphosphate (R00617, EC 2.7.4.16). Catalysed by thiamine-monophosphate kinase: thiL (LQ777_00900).

[Reaction sequence 15]
1. L-Glutamine => Carbamoyl phosphate. 2 ATP + L-Glutamine + HCO3- + H2O <=> 2 ADP + Orthophosphate + L-Glutamate + Carbamoyl phosphate (R00575, EC 6.3.5.5). Catalysed by carbamoyl-phosphate synthase large subunit: carB (LQ777_21710); carbamoyl-phosphate synthase small subunit: carA (LQ777_23120).
2. Carbamoyl phosphate => N-Carbamoyl-L-aspartate. Carbamoyl phosphate + L-Aspartate <=> Orthophosphate + N-Carbamoyl-L-aspartate (R01397, EC 2.1.3.2). Catalysed by aspartate carbamoyltransferase catalytic subunit: LQ777_07320.
3. N-Carbamoyl-L-aspartate => (S)-Dihydroorotate. (S)-Dihydroorotate + H2O <=> N-Carbamoyl-L-aspartate (R01993, EC 3.5.2.3). Catalysed by dihydroorotase: LQ777_01045, LQ777_03555, LQ777_13440.
4. (S)-Dihydroorotate => Orotate. (S)-Dihydroorotate + Quinone <=> Orotate + Hydroquinone (R01868, EC 1.3.5.2). Catalysed by dihydroorotate dehydrogenase: LQ777_01690.
5. Orotate + 5-Phospho-alpha-D-ribose 1-diphosphate => Orotidine 5'-phosphate. Orotidine 5'-phosphate + Diphosphate <=> Orotate + 5-Phospho-alpha-D-ribose 1-diphosphate (R01870, EC 2.4.2.10). Catalysed by orotate phosphoribosyltransferase: pyrE (LQ777_12900).
6. Orotidine 5'-phosphate => UMP. Orotidine 5'-phosphate <=> UMP + CO2 (R00965, EC 4.1.1.23). Catalysed by orotidine-5'-phosphate decarboxylase: pyrF (LQ777_18050).

[Reaction sequence 16 (genes listed for only part of it)]
1. Chorismate <=> Isochorismate. Reaction R01717. No gene is listed for this step.
2. Isochorismate => 2-Succinyl-5-enolpyruvyl-6-hydroxy-3-cyclohexene-1-carboxylate. Isochorismate + 2-Oxoglutarate <=> 2-Succinyl-5-enolpyruvyl-6-hydroxy-3-cyclohexene-1-carboxylate + CO2 (R08165, EC 2.2.1.9). Catalysed by 2-succinyl-5-enolpyruvyl-6-hydroxy-3-cyclohexene-1-carboxylate synthase: menD (LQ777_12625).
3. 2-Succinyl-5-enolpyruvyl-6-hydroxy-3-cyclohexene-1-carboxylate => (1R,6R)-6-Hydroxy-2-succinylcyclohexa-2,4-diene-1-carboxylate. Reaction R08166. No gene is listed for this step.
4. (1R,6R)-6-Hydroxy-2-succinylcyclohexa-2,4-diene-1-carboxylate => 2-Succinylbenzoate. Reaction R04031. No gene is listed for this step.
5. 2-Succinylbenzoate => 2-Succinylbenzoyl-CoA. ATP + 2-Succinylbenzoate + CoA <=> AMP + Diphosphate + 2-Succinylbenzoyl-CoA (R04030, EC 6.2.1.26). Catalysed by o-succinylbenzoate---CoA ligase: LQ777_13800.
6. 2-Succinylbenzoyl-CoA => 1,4-Dihydroxy-2-naphthoyl-CoA. 2-Succinylbenzoyl-CoA <=> 1,4-Dihydroxy-2-naphthoyl-CoA + H2O (R07263, EC 4.1.3.36). Catalysed by naphthoate synthase: menB (LQ777_13815).
7. 1,4-Dihydroxy-2-naphthoyl-CoA => 1,4-Dihydroxy-2-naphthoate. 1,4-Dihydroxy-2-naphthoyl-CoA + H2O <=> 1,4-Dihydroxy-2-naphthoate + CoA (R07262, EC 3.1.2.28). Catalysed by 1,4-dihydroxy-2-naphthoyl-CoA hydrolase: LQ777_04730.
8. 1,4-Dihydroxy-2-naphthoate + all-trans-Polyprenyl diphosphate => Demethylmenaquinol. all-trans-Polyprenyl diphosphate + 1,4-Dihydroxy-2-naphthoate <=> Demethylmenaquinol + Diphosphate + CO2 (R10757, EC 2.5.1.74). Catalysed by 1,4-dihydroxy-2-naphthoate polyprenyltransferase: LQ777_19870.
9. Demethylmenaquinol => Menaquinol. Demethylmenaquinol + S-Adenosyl-L-methionine <=> Menaquinol + S-Adenosyl-L-homocysteine (R09736, EC 2.1.1.163). Catalysed by demethylmenaquinone methyltransferase / 2-methoxy-6-polyprenyl-1,4-benzoquinol methylase: ubiE (LQ777_20805).

[Reaction sequence 17 (genes listed for only part of it)]
1. Malonyl-[acyl-carrier protein] => Malonyl-[acp] methyl ester. Reaction R09543. No gene is listed for this step.
2. Malonyl-[acp] methyl ester => 3-Ketoglutaryl-[acp] methyl ester. Malonyl-[acp] methyl ester + Malonyl-[acyl-carrier protein] <=> 3-Ketoglutaryl-[acp] methyl ester + CO2 + Acyl-carrier protein (R10115, EC 2.3.1.179). Catalysed by 3-oxoacyl-[acyl-carrier-protein] synthase II: fabF (LQ777_23630).
3. 3-Ketoglutaryl-[acp] methyl ester => 3-Hydroxyglutaryl-[acp] methyl ester. 3-Ketoglutaryl-[acp] methyl ester + NADPH + H+ <=> 3-Hydroxyglutaryl-[acp] methyl ester + NADP+ (R10116, EC 1.1.1.100). Catalysed by 3-oxoacyl-[acyl-carrier protein] reductase: LQ777_02290, LQ777_09160, fabG (LQ777_14700).
4. 3-Hydroxyglutaryl-[acp] methyl ester => Enoylglutaryl-[acp] methyl ester. Reaction R10117. No gene is listed for this step.
5. Enoylglutaryl-[acp] methyl ester => Glutaryl-[acp] methyl ester. Enoylglutaryl-[acp] methyl ester + NADPH + H+ <=> Glutaryl-[acp] methyl ester + NADP+ (R10118, EC 1.3.1.10). Catalysed by enoyl-[acyl-carrier protein] reductase I: LQ777_00625.
6. Glutaryl-[acp] methyl ester => 3-Ketopimeloyl-[acp] methyl ester. Glutaryl-[acp] methyl ester + Malonyl-[acyl-carrier protein] <=> 3-Ketopimeloyl-[acp] methyl ester + CO2 + Acyl-carrier protein (R10119, EC 2.3.1.179). Catalysed by 3-oxoacyl-[acyl-carrier-protein] synthase II: fabF.
7. 3-Ketopimeloyl-[acp] methyl ester => 3-Hydroxypimeloyl-[acp] methyl ester. 3-Ketopimeloyl-[acp] methyl ester + NADPH + H+ <=> 3-Hydroxypimeloyl-[acp] methyl ester + NADP+ (R10120, EC 1.1.1.100). Catalysed by 3-oxoacyl-[acyl-carrier protein] reductase: LQ777_02290, LQ777_09160, fabG.
8. 3-Hydroxypimeloyl-[acp] methyl ester => Enoylpimeloyl-[acp] methyl ester. Reaction R10121. No gene is listed for this step.
9. Enoylpimeloyl-[acp] methyl ester => Pimeloyl-[acyl-carrier protein] methyl ester. Enoylpimeloyl-[acp] methyl ester + NADPH + H+ <=> Pimeloyl-[acyl-carrier protein] methyl ester + NADP+ (R10122, EC 1.3.1.10). Catalysed by enoyl-[acyl-carrier protein] reductase I: LQ777_00625.
10. Pimeloyl-[acyl-carrier protein] methyl ester => Pimeloyl-[acyl-carrier protein]. Reaction R09725. No gene is listed for this step.

[Reaction sequence 18 (genes listed for only part of it)]
1. L-Tryptophan => L-Formylkynurenine. Reaction R00678. No gene is listed for this step.
2. L-Formylkynurenine => L-Kynurenine. L-Formylkynurenine + H2O <=> Formate + L-Kynurenine (R01959, EC 3.5.1.9). Catalysed by arylformamidase: LQ777_04900.
3. L-Kynurenine => 3-Hydroxy-L-kynurenine. Reaction R01960. No gene is listed for this step.
4. 3-Hydroxy-L-kynurenine => 3-Hydroxyanthranilate. 3-Hydroxy-L-kynurenine + H2O <=> 3-Hydroxyanthranilate + L-Alanine (R02668, EC 3.7.1.3). Catalysed by kynureninase: kynU (LQ777_09180).
5. 3-Hydroxyanthranilate => 2-Amino-3-carboxymuconate semialdehyde. Reaction R02665. No gene is listed for this step.
6. 2-Amino-3-carboxymuconate semialdehyde => Quinolinate. Quinolinate + H2O <=> 2-Amino-3-carboxymuconate semialdehyde (R04293). Non-enzymatic.
7. Quinolinate => Nicotinate D-ribonucleotide. Reaction R03348 (nadC), as in step 3 of reaction sequence 5.
8. Nicotinate D-ribonucleotide => Deamino-NAD+. Reaction R03005 (LQ777_00230), as in step 4 of reaction sequence 5.
9. Deamino-NAD+ => NAD+. Reaction R00257 (nadE), as in step 5 of reaction sequence 5.

[Reaction sequence 19 (genes listed for only part of it)]
1. D-Glucose 1-phosphate => UDP-glucose. UTP + D-Glucose 1-phosphate <=> Diphosphate + UDP-glucose (R00289, EC 2.7.7.9). Catalysed by UTP--glucose-1-phosphate uridylyltransferase: LQ777_21165, galU (LQ777_21630).
2. UDP-glucose => UDP-glucuronate. UDP-glucose + H2O + 2 NAD+ <=> UDP-glucuronate + 2 NADH + 2 H+ (R00286, EC 1.1.1.22). Catalysed by UDPglucose 6-dehydrogenase: LQ777_20375.
3. UDP-glucuronate => beta-D-Glucuronoside. Reaction R01383. No gene is listed for this step.
4. beta-D-Glucuronoside => D-Glucuronate. H2O + beta-D-Glucuronoside <=> D-Glucuronate + Alcohol (R01478, EC 3.2.1.31). Catalysed by beta-glucuronidase: LQ777_03160.
5. D-Glucuronate => L-Gulonate. Reaction R01481. No gene is listed for this step.
6. L-Gulonate => L-Gulono-1,4-lactone. L-Gulono-1,4-lactone + H2O <=> L-Gulonate (R02933, EC 3.1.1.17). Catalysed by gluconolactonase: LQ777_00490, LQ777_07295, LQ777_13725, LQ777_19715, LQ777_20090.
7. L-Gulono-1,4-lactone => Ascorbate. Reaction R03184 then R00647 or R10053. No gene is listed for this step.

[Reaction sequence 20 (genes listed for only part of it)]
1. L-Valine <=> 3-Methyl-2-oxobutanoic acid. L-Valine + 2-Oxoglutarate <=> 3-Methyl-2-oxobutanoic acid + L-Glutamate (R01214, EC 2.6.1.42). Catalysed by branched-chain amino acid aminotransferase: LQ777_00605, LQ777_05115, LQ777_08290.
2. 3-Methyl-2-oxobutanoic acid => 2-Dehydropantoate. 5,10-Methylenetetrahydrofolate + 3-Methyl-2-oxobutanoic acid + H2O <=> Tetrahydrofolate + 2-Dehydropantoate (R01226, EC 2.1.2.11). Catalysed by 3-methyl-2-oxobutanoate hydroxymethyltransferase: panB (LQ777_21995).
3. 2-Dehydropantoate => (R)-Pantoate. Reaction R02472. No gene is listed for this step.
4. New starting compound: L-Aspartate => beta-Alanine. L-Aspartate <=> beta-Alanine + CO2 (R00489, EC 4.1.1.11). Catalysed by aspartate 1-decarboxylase: LQ777_20325.
5. (R)-Pantoate + beta-Alanine => Pantothenate. ATP + (R)-Pantoate + beta-Alanine <=> AMP + Diphosphate + Pantothenate (R02473, EC 6.3.2.1). Catalysed by pantoate--beta-alanine ligase: panC (LQ777_07450).

[Reaction sequence 21 (genes listed for only part of it)]
1. Phosphoenolpyruvate => (2R)-O-Phospho-3-sulfolactate. (2R)-O-Phospho-3-sulfolactate <=> Sulfite + Phosphoenolpyruvate (R07476, EC 4.4.1.19). Catalysed by phosphosulfolactate synthase: LQ777_14230.
2. (2R)-O-Phospho-3-sulfolactate => (2R)-3-Sulfolactate. (2R)-O-Phospho-3-sulfolactate + H2O <=> (2R)-3-Sulfolactate + Orthophosphate (R05789, EC 3.1.3.71). Catalysed by 2-phosphosulfolactate phosphatase: LQ777_02990.
3. (2R)-3-Sulfolactate => 3-Sulfopyruvate. (2R)-3-Sulfolactate + NAD+ <=> 3-Sulfopyruvate + NADH + H+ (R07136, EC 1.1.1.337). Catalysed by L-2-hydroxycarboxylate dehydrogenase (NAD+): LQ777_19275.
4. 3-Sulfopyruvate => Sulfoacetaldehyde. Reaction R05774. No gene is listed for this step.
5. Sulfoacetaldehyde => Coenzyme M. Reaction R09153. No gene is listed for this step.

[Reaction sequence 22 (genes listed for only part of it)]
1. Tetrahydrofolate => 5,10-Methylenetetrahydrofolate. 5,10-Methylenetetrahydrofolate + Glycine + H2O <=> Tetrahydrofolate + L-Serine (R00945, EC 2.1.2.1). Catalysed by glycine hydroxymethyltransferase: LQ777_02005.
2. 5,10-Methylenetetrahydrofolate <=> 5,10-Methenyltetrahydrofolate. 5,10-Methylenetetrahydrofolate + NADP+ <=> 5,10-Methenyltetrahydrofolate + NADPH (R01220, EC 1.5.1.5). Catalysed by methylenetetrahydrofolate dehydrogenase (NADP+) / methenyltetrahydrofolate cyclohydrolase: LQ777_13980.
3. 5,10-Methenyltetrahydrofolate <=> 10-Formyltetrahydrofolate. 5,10-Methenyltetrahydrofolate + H2O <=> 10-Formyltetrahydrofolate + H+ (R01655, EC 3.5.4.9). Catalysed by methylenetetrahydrofolate dehydrogenase (NADP+) / methenyltetrahydrofolate cyclohydrolase: LQ777_13980.
4. 10-Formyltetrahydrofolate => Tetrahydrofolate. Reaction R00943. No gene is listed for this step.

[Further reactions]
* Cobyrinate => Cob(II)yrinate a,c diamide. Cobyrinate + 2 L-Glutamine + 2 ATP + 2 H2O <=> Cob(II)yrinate a,c diamide + 2 L-Glutamate + 2 ADP + 2 Orthophosphate (R05815, EC 6.3.5.11). Catalysed by cobyrinic acid a,c-diamide synthase: LQ777_26535.
* Hydrogenobyrinate => Hydrogenobyrinate a,c diamide. Hydrogenobyrinate + 2 L-Glutamine + 2 ATP + 2 H2O <=> Hydrogenobyrinate a,c diamide + 2 Orthophosphate + 2 L-Glutamate + 2 ADP (R05224, EC 6.3.5.9). Catalysed by cobyrinic acid a,c-diamide synthase: LQ777_26535.
* Hydrogenobyrinate a,c diamide => Cob(II)yrinate a,c diamide. Hydrogenobyrinate a,c diamide + Cobalt ion + ATP + H2O <=> Cob(II)yrinate a,c diamide + Orthophosphate + ADP + H+ (R05227, EC 6.6.1.2). Catalysed by cobaltochelatase CobN: cobN (LQ777_26530).
* 2-Methoxy-6-all-trans-polyprenyl-1,4-benzoquinol => 5-Methoxy-2-methyl-3-(all-trans-polyprenyl)benzene-1,4-diol. S-Adenosyl-L-methionine + 2-Methoxy-6-all-trans-polyprenyl-1,4-benzoquinol <=> S-Adenosyl-L-homocysteine + 5-Methoxy-2-methyl-3-(all-trans-polyprenyl)benzene-1,4-diol (R09737, EC 2.1.1.201). Catalysed by demethylmenaquinone methyltransferase / 2-methoxy-6-polyprenyl-1,4-benzoquinol methylase: ubiE.
* D-Fructose 6-phosphate => D-Mannose 6-phosphate. D-Mannose 6-phosphate <=> D-Fructose 6-phosphate (R00772, EC 5.3.1.8). Catalysed by mannose-6-phosphate isomerase: LQ777_18125.
* GDP-mannose <=> GDP-L-galactose (R00889, EC 5.1.3.18). Catalysed by GDP-D-mannose 3', 5'-epimerase: LQ777_19060.
* 2-Oxo-3-hydroxy-4-phosphobutanoate <=> O-Phospho-4-hydroxy-L-threonine. O-Phospho-4-hydroxy-L-threonine + 2-Oxoglutarate <=> 2-Oxo-3-hydroxy-4-phosphobutanoate + L-Glutamate (R05085, EC 2.6.1.52). Catalysed by phosphoserine aminotransferase: LQ777_08505, LQ777_17130.
* 3-Amino-2-oxopropyl phosphate => Pyridoxine phosphate. 3-Amino-2-oxopropyl phosphate + 1-Deoxy-D-xylulose 5-phosphate <=> Pyridoxine phosphate + Orthophosphate + 2 H2O (R05838, EC 2.6.99.2). Catalysed by pyridoxine 5-phosphate synthase: LQ777_22040.
* Pyridoxine phosphate => Pyridoxal phosphate. Pyridoxine phosphate + Oxygen <=> Hydrogen peroxide + Pyridoxal phosphate (R00278, EC 1.4.3.5). Catalysed by pyridoxamine 5'-phosphate oxidase: LQ777_13970, pdxH (LQ777_16390).
* Thiamin monophosphate => Thiamine. Thiamin monophosphate + H2O <=> Thiamine + Orthophosphate (R02135, EC 3.1.3.1). Catalysed by alkaline phosphatase: LQ777_15065.
* Thiamine => Thiamin diphosphate. ATP + Thiamine <=> AMP + Thiamin diphosphate (R00619, EC 2.7.6.2). Catalysed by thiamine pyrophosphokinase: LQ777_05990.
* 3-Aminopropanal => beta-Alanine. 3-Aminopropanal + NAD+ + H2O <=> beta-Alanine + NADH + H+ (R00904, EC 1.2.1.3). Catalysed by aldehyde dehydrogenase (NAD+): LQ777_13760.
* 8-Amino-7-(carboxyamino)nonanoate => Dethiobiotin. 8-Amino-7-(carboxyamino)nonanoate + ATP <=> Dethiobiotin + ADP + Orthophosphate (R12934, EC 6.3.3.3). Catalysed by dethiobiotin synthetase: bioD.
* Chorismate => 4-Amino-4-deoxychorismate. Chorismate + L-Glutamine <=> 4-Amino-4-deoxychorismate + L-Glutamate (R01716, EC 2.6.1.85). Catalysed by para-aminobenzoate synthetase component I: pabB (LQ777_03990).
* Phylloquinone => Phylloquinol. Phylloquinone + NADH + H+ <=> Phylloquinol + NAD+ (R03816, EC 1.6.5.2). Catalysed by NAD(P)H dehydrogenase (quinone): wrbA (LQ777_24955); NAD(P)H dehydrogenase (quinone): LQ777_07485.
* Heme => Heme O. Heme + H2O + trans,trans-Farnesyl diphosphate <=> Heme O + Diphosphate (R07411, EC 2.5.1.141). Catalysed by heme o synthase: cyoE (LQ777_01275).
* Heme O => Heme A. Heme O + H2O + 2 Acceptor <=> Heme A + 2 Reduced acceptor (R07412, EC 1.17.99.9). Catalysed by heme a synthase: LQ777_01270.
* GTP => 7,8-Dihydroneopterin 3'-triphosphate. GTP + H2O <=> 7,8-Dihydroneopterin 3'-triphosphate + Formate (R00424, EC 3.5.4.16). Catalysed by GTP cyclohydrolase IA: folE.
* 7,8-Dihydroneopterin 3'-triphosphate => 6-Pyruvoyltetrahydropterin. 7,8-Dihydroneopterin 3'-triphosphate <=> 6-Pyruvoyltetrahydropterin + Triphosphate (R04286, EC 4.2.3.12). Catalysed by 6-pyruvoyltetrahydropterin/6-carboxytetrahydropterin synthase: LQ777_03965, LQ777_13160.
* 4-Methyl-5-(2-phosphooxyethyl)thiazole + 4-Amino-5-hydroxymethyl-2-methylpyrimidine diphosphate => Thiamin monophosphate. 4-Amino-5-hydroxymethyl-2-methylpyrimidine diphosphate + 4-Methyl-5-(2-phosphooxyethyl)thiazole <=> Diphosphate + Thiamin monophosphate (R03223, EC 2.5.1.3). Catalysed by thiamine-phosphate pyrophosphorylase: thiE, LQ777_26920, LQ777_26940.
* Menaquinone => Menaquinol. Menaquinone + H+ + NADH <=> Menaquinol + NAD+ (R02964, EC 1.6.5.2). Catalysed by NAD(P)H dehydrogenase (quinone): wrbA; NAD(P)H dehydrogenase (quinone): LQ777_07485.
* NAD+ => NADP+. ATP + NAD+ <=> ADP + NADP+ (R00104, EC 2.7.1.23). Catalysed by NAD+ kinase: LQ777_14420.
* Dihydrofolate <=> Folate. Dihydrofolate + NAD+ <=> Folate + NADH + H+ (R02235, EC 1.5.1.3). Catalysed by dihydrofolate reductase: LQ777_18280.
* Folate => Tetrahydrofolate. Tetrahydrofolate + 2 NAD+ <=> Folate + 2 NADH + 2 H+ (R00937, EC 1.5.1.3). Catalysed by dihydrofolate reductase: LQ777_18280.
* Tetrahydrofolate <=> THF-L-glutamate. ATP + Tetrahydrofolate + L-Glutamate <=> ADP + Orthophosphate + THF-L-glutamate (R00942, EC 6.3.2.17). Catalysed by dihydrofolate synthase / folylpolyglutamate synthase: LQ777_12615.
* Folate => Tetrahydrofolate. Tetrahydrofolate + 2 NADP+ <=> Folate + 2 NADPH + 2 H+ (R00940, EC 1.5.1.3). Catalysed by dihydrofolate reductase: LQ777_18280.
* Dihydrofolate <=> Folate. Dihydrofolate + NADP+ <=> Folate + NADPH + H+ (R02236, EC 1.5.1.3). Catalysed by dihydrofolate reductase: LQ777_18280.
* UDP-glucuronate <=> UDP-D-galacturonate (R01385, EC 5.1.3.6). Catalysed by UDP-glucuronate 4-epimerase: LQ777_06195, LQ777_09710.
* Thiamine => 5-(2-Hydroxyethyl)-4-methylthiazole + 4-Amino-5-hydroxymethyl-2-methylpyrimidine. Thiamine + H2O <=> 4-Amino-5-hydroxymethyl-2-methylpyrimidine + 5-(2-Hydroxyethyl)-4-methylthiazole + H+ (R02133, EC 3.5.99.2). Catalysed by thiaminase (transcriptional activator TenA): tenA (LQ777_23780).
* 4-Amino-5-hydroxymethyl-2-methylpyrimidine => 4-Amino-2-methyl-5-(phosphooxymethyl)pyrimidine. ATP + 4-Amino-5-hydroxymethyl-2-methylpyrimidine <=> ADP + 4-Amino-2-methyl-5-(phosphooxymethyl)pyrimidine (R03471, EC 2.7.1.49). Catalysed by hydroxymethylpyrimidine/phosphomethylpyrimidine kinase: thiD.
* 5-(2-Hydroxyethyl)-4-methylthiazole => 4-Methyl-5-(2-phosphooxyethyl)thiazole. ATP + 5-(2-Hydroxyethyl)-4-methylthiazole <=> ADP + 4-Methyl-5-(2-phosphooxyethyl)thiazole (R04448, EC 2.7.1.50). Catalysed by hydroxyethylthiazole kinase: thiM (LQ777_23795).
* Enzyme N6-(dihydrolipoyl)lysine <=> Enzyme N6-(lipoyl)lysine. Enzyme N6-(dihydrolipoyl)lysine + NAD+ <=> Enzyme N6-(lipoyl)lysine + NADH + H+ (R07618, EC 1.8.1.4). Catalysed by dihydrolipoyl dehydrogenase: lpdA (LQ777_17265), lpdA (LQ777_22870).
* L-Methionine => S-Adenosyl-L-methionine. Orthophosphate + Diphosphate + S-Adenosyl-L-methionine <=> ATP + L-Methionine + H2O (R00177, EC 2.5.1.6). Catalysed by S-adenosylmethionine synthetase: metK (LQ777_18590).
* Nicotinate => Nicotinate D-ribonucleotide. Nicotinate D-ribonucleotide + Diphosphate + ADP + Orthophosphate <=> Nicotinate + 5-Phospho-alpha-D-ribose 1-diphosphate + ATP + H2O + H+ (R01724, EC 6.3.4.21). Catalysed by nicotinate phosphoribosyltransferase: LQ777_08750.
* Cob(I)alamin => Cobamide coenzyme. ATP + Cob(I)alamin <=> Triphosphate + Cobamide coenzyme (R01492, EC 2.5.1.17). Catalysed by cob(I)alamin adenosyltransferase: LQ777_08295.
* L-Cysteine => [Enzyme]-S-sulfanylcysteine. [Enzyme]-cysteine + L-Cysteine <=> [Enzyme]-S-sulfanylcysteine + L-Alanine (R07460, EC 2.8.1.7). Catalysed by cysteine desulfurase: LQ777_12725.
* 7,8-Dihydrobiopterin => Tetrahydrobiopterin. Tetrahydrobiopterin + NADP+ <=> 7,8-Dihydrobiopterin + NADPH + H+ (R11765, EC 1.5.1.3). Catalysed by dihydrofolate reductase: LQ777_18280.
* THF-polyglutamate <=> THF-polyglutamate. ATP + THF-polyglutamate(n) + L-Glutamate <=> ADP + Orthophosphate + THF-polyglutamate(n+1) (R04241, EC 6.3.2.17). Catalysed by dihydrofolate synthase / folylpolyglutamate synthase: LQ777_12615.

This pathway is Biosynthesis of cofactors - Spirosoma oryzicola.
KEGG pathway soq01240

[Modules complete in this genome]
* Tetrahydrofolate biosynthesis, GTP => THF (M00126)
* Adenine ribonucleotide biosynthesis, IMP => ADP,ATP (M00049)
* Pyrimidine ribonucleotide biosynthesis, UMP => UDP/UTP,CDP/CTP (M00052)
* NAD biosynthesis, aspartate => quinolinate => NAD (M00115)
* Coenzyme A biosynthesis, pantothenate => CoA (M00120)
* Heme biosynthesis, plants and bacteria, glutamate => heme (M00121)
* Cobalamin biosynthesis, cobyrinate a,c-diamide => cobalamin (M00122)
* Biotin biosynthesis, pimeloyl-ACP/CoA => biotin (M00123)
* Lipoic acid biosynthesis, plants and bacteria, octanoyl-ACP => dihydrolipoyl-E2/H (M00881)
* Molybdenum cofactor biosynthesis, GTP => molybdenum cofactor (M00880)
